Sulfadiazine-degrading microbial community (Dengtongchu/Community_gsmm): Glycine, serine and threonine metabolism
Organism: an organism or community that the file does not name
50 reactions and 63 genes.
The model file names no subsystems; reactions are grouped by the subsystem or pathway that their identifiers have in BiGG, VMH, KEGG or MetaCyc, so a group may be only a fragment of its pathway.

1. Aminoacetone:oxygen oxidoreductase(deaminating)(flavin-containing), EC 1.4.3.21, 1.4.3.4, 1.4.3.6
   Aminoacetone + H2O + O2 -> Hydrogen peroxide + Methylglyoxal + Ammonium  (cytosol)
   Genes: G_XPP26152_1

2. Aminopropanol dehydrogenase reversible, EC 1.1.1.75, 2.3.1.37
   Aminoacetone + H+ + NADH <-> 1-Aminopropan-2-ol + NAD+  (cytosol)
   Genes: G_XPP26896_1

3. Aspartate kinase, EC 2.7.2.4
   L-Aspartate + ATP <-> 4-Phospho-L-aspartate + ADP  (cytosol)
   Genes: G_XPP27624_1

4. Aspartate-semialdehyde dehydrogenase, EC 1.2.1.11
   L-Aspartate 4-semialdehyde + NADP+ + Phosphate <-> 4-Phospho-L-aspartate + H+ + NADPH  (cytosol)
   Genes: G_XPP27625_1

5. Choline dehydrogenase, EC 1.1.1.1
   Choline + NAD+ -> Betaine aldehyde + H+ + NADH  (cytosol)
   Genes: G_XPP26365_1 or G_XPP26844_1 or G_XPP26919_1 or G_XPP27250_1

6. Betaine-aldehyde dehydrogenase, EC 1.2.1.8
   Betaine aldehyde + H2O + NAD+ -> Glycine betaine + 2 H+ + NADH  (cytosol)
   Genes: G_XPP26843_1 or G_XPP27350_1 or G_XPP27534_1

7. Betaine-aldehyde dehydrogenase, EC 1.2.1.8
   Betaine aldehyde + H2O + NADP+ -> Glycine betaine + 2 H+ + NADPH  (cytosol)
   Genes: G_XPP27534_1

8. Hydroxypyruvate reductase (NADH), EC 1.1.1.26, 1.1.1.29, 1.1.1.81
   H+ + Hydroxypyruvate + NADH -> (R)-Glycerate + NAD+  (cytosol)
   Genes: G_XPP27213_1

9. Glycerate kinase, EC 2.7.1.31
   ATP + (R)-Glycerate -> 3-Phospho-D-glycerate + ADP + H+  (cytosol)
   Genes: G_XPP25771_1

10. Phosphoglycerate dehydrogenase, EC 1.1.1.95
   3-Phospho-D-glycerate + NAD+ -> 3-Phosphohydroxypyruvate + H+ + NADH  (cytosol)
   Genes: G_XPP26342_1 and G_XPP27213_1

11. Phosphoserine transaminase, EC 2.6.1.52
   3-Phosphohydroxypyruvate + L-Glutamate -> 2-Oxoglutarate + O-Phospho-L-serine  (cytosol)
   Genes: G_XPP27482_1

12. Phosphoserine phosphatase (L-serine), EC 3.1.3.3
   H2O + O-Phospho-L-serine -> Phosphate + L-Serine  (cytosol)
   Genes: G_XPP25846_1 or (G_XPP25846_1 and G_XPP27009_1)

13. Glycine hydroxymethyltransferase, reversible, EC 2.1.2.1
   L-Serine + 5,6,7,8-Tetrahydrofolate <-> Glycine + H2O + 5,10-Methylenetetrahydrofolate  (cytosol)
   Genes: G_XPP26115_1 or G_XPP27712_1

14. Glycine-cleavage complex, EC 1.4.4.2
   Glycine + H+ + Lipoylprotein S2X -> S Aminomethyldihydrolipoylprotein CH6NS2X + CO2  (cytosol)
   Genes: G_XPP26117_1 or G_XPP26118_1

15. Glycine cleavage complex, EC 2.1.2.10
   S Aminomethyldihydrolipoylprotein CH6NS2X + 5,6,7,8-Tetrahydrofolate -> Dihydrolipolprotein H2S2X + 5,10-Methylenetetrahydrofolate + Ammonium  (cytosol)
   Genes: G_XPP26117_1 or (G_XPP26116_1 and G_XPP26117_1)

16. Glycine-cleavage complex, EC 1.8.1.4
   Dihydrolipolprotein H2S2X + NAD+ -> H+ + Lipoylprotein S2X + NADH  (cytosol)
   Genes: G_XPP27784_1

17. L-serine deaminase, EC 4.3.1.15, 4.3.1.17, 4.3.1.19
   L-Serine -> Ammonium + Pyruvate  (cytosol)
   Genes: G_XPP26114_1 or G_XPP27824_1

18. Tryptophan synthase (indoleglycerol phosphate), EC 4.2.1.20
   C'-(3-Indolyl)-glycerol 3-phosphate + L-Serine -> Glyceraldehyde 3-phosphate + H2O + L-Tryptophan  (cytosol)
   Genes: G_XPP25765_1 and G_XPP25766_1

19. Hydroxypyruvate reductase (NADPH), EC 1.1.1.79, 1.1.1.81
   H+ + Hydroxypyruvate + NADPH -> (R)-Glycerate + NADP+  (cytosol)
   Genes: G_XPP27213_1

20. Homoserine dehydrogenase (NADPH), EC 1.1.1.3
   L-Homoserine + NADP+ <-> L-Aspartate 4-semialdehyde + H+ + NADPH  (cytosol)
   Genes: G_XPP26546_1

21. Homoserine kinase, EC 2.7.1.39
   ATP + L-Homoserine -> ADP + H+ + O-Phospho-L-homoserine  (cytosol)
   Genes: G_XPP26545_1

22. Threonine synthase, EC 4.2.3.1
   H2O + O-Phospho-L-homoserine -> Phosphate + L-Threonine  (cytosol)
   Genes: G_XPP26253_1

23. Threonine aldolase, EC 4.1.2.48, 4.1.2.5
   L-Threonine -> Acetaldehyde + Glycine  (cytosol)
   Genes: G_XPP27230_1

24. L-threonine dehydrogenase, EC 1.1.1.103
   NAD+ + L-Threonine -> L-2-Amino-3-oxobutanoate + H+ + NADH  (cytosol)
   Genes: G_XPP26993_1

25. L-threonine deaminase, EC 4.3.1.19
   L-Threonine -> 2-Oxobutanoate + Ammonium  (cytosol)
   Genes: G_XPP27824_1

26. Sarcosine oxidase, EC 1.5.3.1
   H2O + O2 + Sarcosine -> Formaldehyde + Glycine + Hydrogen peroxide  (cytosol)
   Genes: G_XPP26781_1 or G_XPP27289_1

27. D-serine deaminase, EC 4.3.1.18
   D-Serine -> Ammonium + Pyruvate  (cytosol)
   Genes: G_XPP26114_1

28. Aspartate kinase, EC 2.7.2.4
   L-Aspartate + ATP <-> 4-Phospho-L-aspartate + ADP  (cytosol)
   Genes: G_XPB93588_1 or G_XPB94746_1

29. Aspartate-semialdehyde dehydrogenase, EC 1.2.1.11
   L-Aspartate 4-semialdehyde + NADP+ + Phosphate <-> 4-Phospho-L-aspartate + H+ + NADPH  (cytosol)
   Genes: G_XPB94747_1

30. Choline dehydrogenase, EC 1.1.1.1
   Choline + NAD+ -> Betaine aldehyde + H+ + NADH  (cytosol)
   Genes: G_XPB95113_1

31. Betaine-aldehyde dehydrogenase, EC 1.2.1.8
   Betaine aldehyde + H2O + NAD+ -> Glycine betaine + 2 H+ + NADH  (cytosol)
   Genes: G_XPB95112_1 or G_XPB96244_1

32. Hydroxypyruvate reductase (NADH), EC 1.1.1.26, 1.1.1.29, 1.1.1.81
   H+ + Hydroxypyruvate + NADH -> (R)-Glycerate + NAD+  (cytosol)
   Genes: G_XPB95999_1

33. Glycerate kinase, EC 2.7.1.31
   ATP + (R)-Glycerate -> 3-Phospho-D-glycerate + ADP + H+  (cytosol)
   Genes: G_XPB93009_1

34. Phosphoglycerate dehydrogenase, EC 1.1.1.95
   3-Phospho-D-glycerate + NAD+ -> 3-Phosphohydroxypyruvate + H+ + NADH  (cytosol)
   Genes: G_XPB93190_1 or G_XPB94380_1

35. Phosphoserine transaminase, EC 2.6.1.52
   3-Phosphohydroxypyruvate + L-Glutamate -> 2-Oxoglutarate + O-Phospho-L-serine  (cytosol)
   Genes: G_XPB93942_1

36. Phosphoserine phosphatase (L-serine), EC 3.1.3.3
   H2O + O-Phospho-L-serine -> Phosphate + L-Serine  (cytosol)
   Genes: G_XPB93588_1 or (G_XPB92672_1 and G_XPB95012_1 and G_XPB96752_1)

37. Cystathionine beta synthase, EC 4.2.1.22
   L-Homocysteine + L-Serine -> L-Cystathionine + H2O  (cytosol)
   Genes: G_XPB93584_1

38. Glycine hydroxymethyltransferase, reversible, EC 2.1.2.1
   L-Serine + 5,6,7,8-Tetrahydrofolate <-> Glycine + H2O + 5,10-Methylenetetrahydrofolate  (cytosol)
   Genes: G_XPB96470_1

39. Glycine-cleavage complex, EC 1.4.4.2
   Glycine + H+ + Lipoylprotein S2X -> S Aminomethyldihydrolipoylprotein CH6NS2X + CO2  (cytosol)
   Genes: G_XPB96672_1

40. Glycine cleavage complex, EC 2.1.2.10
   S Aminomethyldihydrolipoylprotein CH6NS2X + 5,6,7,8-Tetrahydrofolate -> Dihydrolipolprotein H2S2X + 5,10-Methylenetetrahydrofolate + Ammonium  (cytosol)
   Genes: G_XPB92515_1

41. Glycine-cleavage complex, EC 1.8.1.4
   Dihydrolipolprotein H2S2X + NAD+ -> H+ + Lipoylprotein S2X + NADH  (cytosol)
   Genes: G_XPB95503_1

42. L-serine deaminase, EC 4.3.1.15, 4.3.1.17, 4.3.1.19
   L-Serine -> Ammonium + Pyruvate  (cytosol)
   Genes: G_XPB96717_1

43. Tryptophan synthase (indoleglycerol phosphate), EC 4.2.1.20
   C'-(3-Indolyl)-glycerol 3-phosphate + L-Serine -> Glyceraldehyde 3-phosphate + H2O + L-Tryptophan  (cytosol)
   Genes: G_XPB96497_1 and G_XPB96665_1

44. Homoserine dehydrogenase (NADPH), EC 1.1.1.3
   L-Homoserine + NADP+ <-> L-Aspartate 4-semialdehyde + H+ + NADPH  (cytosol)
   Genes: G_XPB95869_1

45. Homoserine kinase, EC 2.7.1.39
   ATP + L-Homoserine -> ADP + H+ + O-Phospho-L-homoserine  (cytosol)
   Genes: G_XPB95871_1

46. Threonine synthase, EC 4.2.3.1
   H2O + O-Phospho-L-homoserine -> Phosphate + L-Threonine  (cytosol)
   Genes: G_XPB95178_1 or G_XPB95870_1

47. Threonine aldolase, EC 4.1.2.48, 4.1.2.5
   L-Threonine -> Acetaldehyde + Glycine  (cytosol)
   Genes: G_XPB92942_1 or G_XPB96086_1 or G_XPB96470_1

48. L-threonine dehydrogenase, EC 1.1.1.103
   NAD+ + L-Threonine -> L-2-Amino-3-oxobutanoate + H+ + NADH  (cytosol)
   Genes: G_XPB95344_1

49. L-threonine deaminase, EC 4.3.1.19
   L-Threonine -> 2-Oxobutanoate + Ammonium  (cytosol)
   Genes: G_XPB96717_1

50. Sarcosine oxidase, EC 1.5.3.1
   H2O + O2 + Sarcosine -> Formaldehyde + Glycine + Hydrogen peroxide  (cytosol)